Lactobacillus murinus strain EF-1 (Tjmoutinho/Lactobacillus): Anthocyanin biosynthesis
Organism: Ligilactobacillus murinus
6 reactions and 1 gene.
The model file names no subsystems; reactions are grouped by the subsystem or pathway that their identifiers have in BiGG, VMH, KEGG or MetaCyc, so a group may be only a fragment of its pathway.

reaction | equation | compartment | EC | gene rule | PMID
rxn07670_c: hydroxycinnamoyl-CoA:anthocyanidin 3,5-diglucoside 5-O-glucoside-6'''-O-hydroxycinnamoyltransferase | 4-Coumaroyl-CoA + Pelargonin ⇌ CoA + Pelargonidin 3-O-beta-D-glucoside 5-O-(6-coumaroyl-beta-D-glucoside) | cytosol | 2.3.1.153 | 1622_._15_._peg_._471 | -
rxn07721_c: hydroxycinnamoyl-CoA:anthocyanidin 3,5-diglucoside 5-O-glucoside-6'''-O-hydroxycinnamoyltransferase | Caffeoyl-CoA + Cyanin ⇌ CoA + Cyanidin 3-glucoside 5-caffeoylglucoside | cytosol | 2.3.1.153 | 1622_._15_._peg_._471 | -
rxn07734_c: hydroxycinnamoyl-CoA:anthocyanidin 3,5-diglucoside 5-O-glucoside-6'''-O-hydroxycinnamoyltransferase | Caffeoyl-CoA + Delphin ⇌ CoA + Delphinidin 3-glucoside 5-caffoyl-glucoside | cytosol | 2.3.1.153 | 1622_._15_._peg_._471 | -
rxn07673_c: hydroxycinnamoyl-CoA:anthocyanidin 3,5-diglucoside 5-O-glucoside-6'''-O-hydroxycinnamoyltransferase | 4-Coumaroyl-CoA + Delphin ⇌ CoA + Delphinidin 3-O-beta-D-glucoside 5-O-(6-coumaroyl-beta-D-glucoside) | cytosol | 2.3.1.153 | 1622_._15_._peg_._471 | -
rxn07720_c: hydroxycinnamoyl-CoA:anthocyanidin 3,5-diglucoside 5-O-glucoside-6'''-O-hydroxycinnamoyltransferase | Caffeoyl-CoA + Pelargonin ⇌ CoA + Pelargonidin 3-glucoside 5-caffeoylglucoside | cytosol | 2.3.1.153 | 1622_._15_._peg_._471 | -
rxn07672_c: hydroxycinnamoyl-CoA:anthocyanidin 3,5-diglucoside 5-O-glucoside-6'''-O-hydroxycinnamoyltransferase | 4-Coumaroyl-CoA + Cyanin ⇌ CoA + Cyanidin 3-O-beta-D-glucoside 5-O-(6-coumaroyl-beta-D-glucoside) | cytosol | 2.3.1.153 | 1622_._15_._peg_._471 | -